Transport in Homo sapiens (part 28 of 114)
Subsystem of ecModel (SysBioChalmers/EnzymeConstrained_humanModels), a genome-scale metabolic model of Homo sapiens. It holds 21726 reactions and 2353 genes.
The model file names no subsystems; reactions are grouped by the subsystem or pathway that their identifiers have in BiGG, VMH, KEGG or MetaCyc, so a group may be only a fragment of its pathway.

reaction | equation | compartment | EC | gene rule | PMID
HMR_1091No40: (No40) | 0.00154321 prot_P61599 [extracellular] + pmet_HMR_1091 [nucleus] -> acetyl-CoA [nucleus] + leukotriene E4 [nucleus] | several | - | NAA20 | -
HMR_1091No41: (No41) | 9.4162e-06 prot_Q6UX98 [extracellular] + pmet_HMR_1091 [nucleus] -> acetyl-CoA [nucleus] + leukotriene E4 [nucleus] | several | - | ZDHHC24 | -
HMR_1091No42: (No42) | 9.4162e-06 prot_Q8IZN3 [extracellular] + pmet_HMR_1091 [nucleus] -> acetyl-CoA [nucleus] + leukotriene E4 [nucleus] | several | - | ZDHHC14 | -
HMR_1091No43: (No43) | 9.4162e-06 prot_Q8IVQ6 [extracellular] + pmet_HMR_1091 [nucleus] -> acetyl-CoA [nucleus] + leukotriene E4 [nucleus] | several | - | ZDHHC21 | -
HMR_1091No44: (No44) | 0.000383894 prot_Q643R3 [extracellular] + pmet_HMR_1091 [nucleus] -> acetyl-CoA [nucleus] + leukotriene E4 [nucleus] | several | - | LPCAT4 | -
HMR_1091No45: (No45) | 9.4162e-06 prot_Q8IUH4 [extracellular] + pmet_HMR_1091 [nucleus] -> acetyl-CoA [nucleus] + leukotriene E4 [nucleus] | several | - | ZDHHC13 | -
HMR_1091No46: (No46) | 9.4162e-06 prot_Q8N966 [extracellular] + pmet_HMR_1091 [nucleus] -> acetyl-CoA [nucleus] + leukotriene E4 [nucleus] | several | - | ZDHHC22 | -
HMR_1091No47: (No47) | 9.4162e-06 prot_Q96T53 [extracellular] + pmet_HMR_1091 [nucleus] -> acetyl-CoA [nucleus] + leukotriene E4 [nucleus] | several | - | MBOAT4 | -
HMR_1091No48: (No48) | 9.4162e-06 prot_Q5W0Z9 [extracellular] + pmet_HMR_1091 [nucleus] -> acetyl-CoA [nucleus] + leukotriene E4 [nucleus] | several | - | ZDHHC20 | -
HMR_1091No49: (No49) | 9.4162e-06 prot_Q6ZPD8 [extracellular] + pmet_HMR_1091 [nucleus] -> acetyl-CoA [nucleus] + leukotriene E4 [nucleus] | several | - | DGAT2L6 | -
HMR_1091No50: (No50) | 9.4162e-06 prot_Q8IYP9 [extracellular] + pmet_HMR_1091 [nucleus] -> acetyl-CoA [nucleus] + leukotriene E4 [nucleus] | several | - | ZDHHC23 | -
HMR_1091No51: (No51) | 9.4162e-06 prot_Q8IUH5 [extracellular] + pmet_HMR_1091 [nucleus] -> acetyl-CoA [nucleus] + leukotriene E4 [nucleus] | several | - | ZDHHC17 | -
HMR_1091No52: (No52) | 9.4162e-06 prot_Q9Y397 [extracellular] + pmet_HMR_1091 [nucleus] -> acetyl-CoA [nucleus] + leukotriene E4 [nucleus] | several | - | ZDHHC9 | -
HMR_1091No53: (No53) | 9.4162e-06 prot_Q9H8X9 [extracellular] + pmet_HMR_1091 [nucleus] -> acetyl-CoA [nucleus] + leukotriene E4 [nucleus] | several | - | ZDHHC11 | -
HMR_1091No54: (No54) | 9.4162e-06 prot_Q5SZD4 [extracellular] + pmet_HMR_1091 [nucleus] -> acetyl-CoA [nucleus] + leukotriene E4 [nucleus] | several | - | GLYATL3 | -
HMR_1091No55: (No55) | 9.4162e-06 prot_Q9NUE0 [extracellular] + pmet_HMR_1091 [nucleus] -> acetyl-CoA [nucleus] + leukotriene E4 [nucleus] | several | - | ZDHHC18 | -
HMR_1091No56: (No56) | 9.4162e-06 prot_P0C7U3 [extracellular] + pmet_HMR_1091 [nucleus] -> acetyl-CoA [nucleus] + leukotriene E4 [nucleus] | several | - | ZDHHC11B | -
HMR_1091No57: (No57) | 9.4162e-06 prot_Q93015 [extracellular] + pmet_HMR_1091 [nucleus] -> acetyl-CoA [nucleus] + leukotriene E4 [nucleus] | several | - | NAA80 | -
HMR_1093No1: (No1) | 0.0347222 prot_P09917 [extracellular] + pmet_HMR_1093 [cytosol] -> H+ [cytosol] + leukotriene A4 [cytosol] + NADPH [cytosol] + O2 [cytosol] | several | - | ALOX5 | -
HMR_1093No2: (No2) | 6.03865e-06 prot_P18054 [extracellular] + pmet_HMR_1093 [cytosol] -> H+ [cytosol] + leukotriene A4 [cytosol] + NADPH [cytosol] + O2 [cytosol] | several | - | ALOX12 | -
HMR_1096No1: (No1) | 0.0347222 prot_P09917 [extracellular] + pmet_HMR_1096 [nucleus] -> 5,6-epoxytetraene [nucleus] + H2O [nucleus] + NADP+ [nucleus] | several | - | ALOX5 | -
HMR_1096No2: (No2) | 2.12044e-05 prot_P18054 [extracellular] + pmet_HMR_1096 [nucleus] -> 5,6-epoxytetraene [nucleus] + H2O [nucleus] + NADP+ [nucleus] | several | - | ALOX12 | -
HMR_1098No1: (No1) | 1.10668e-06 prot_Q9BPX1 [extracellular] + pmet_HMR_1098 [cytosol] -> 15-oxo-lipoxin A4 [cytosol] + H+ [cytosol] + NADPH [cytosol] | several | - | HSD17B14 | -
HMR_1098No2: (No2) | 0.0015753 prot_Q9H2F3 [extracellular] + pmet_HMR_1098 [cytosol] -> 15-oxo-lipoxin A4 [cytosol] + H+ [cytosol] + NADPH [cytosol] | several | - | HSD3B7 | -
HMR_1098No3: (No3) | 1.10668e-06 prot_Q13268 [extracellular] + pmet_HMR_1098 [cytosol] -> 15-oxo-lipoxin A4 [cytosol] + H+ [cytosol] + NADPH [cytosol] | several | - | DHRS2 | -
HMR_1098No4: (No4) | 1.10668e-06 prot_Q9BUP3 [extracellular] + pmet_HMR_1098 [cytosol] -> 15-oxo-lipoxin A4 [cytosol] + H+ [cytosol] + NADPH [cytosol] | several | - | HTATIP2 | -
HMR_1098No5: (No5) | 0.154321 prot_Q8IZV5 [extracellular] + pmet_HMR_1098 [cytosol] -> 15-oxo-lipoxin A4 [cytosol] + H+ [cytosol] + NADPH [cytosol] | several | - | RDH10 | -
HMR_1098No6: (No6) | 1.10668e-06 prot_Q5I0G3 [extracellular] + pmet_HMR_1098 [cytosol] -> 15-oxo-lipoxin A4 [cytosol] + H+ [cytosol] + NADPH [cytosol] | several | - | MDH1B | -
HMR_1098No7: (No7) | 1.10668e-06 prot_Q96NR8 [extracellular] + pmet_HMR_1098 [cytosol] -> 15-oxo-lipoxin A4 [cytosol] + H+ [cytosol] + NADPH [cytosol] | several | - | RDH12 | -
HMR_1098No8: (No8) | 1.10668e-06 prot_Q8N4T8 [extracellular] + pmet_HMR_1098 [cytosol] -> 15-oxo-lipoxin A4 [cytosol] + H+ [cytosol] + NADPH [cytosol] | several | - | CBR4 | -
HMR_1098No9: (No9) | 1.10668e-06 prot_Q13363 [extracellular] + pmet_HMR_1098 [cytosol] -> 15-oxo-lipoxin A4 [cytosol] + H+ [cytosol] + NADPH [cytosol] | several | - | CTBP1 | -
HMR_1098No10: (No10) | 1.10668e-06 prot_Q8NBN7 [extracellular] + pmet_HMR_1098 [cytosol] -> 15-oxo-lipoxin A4 [cytosol] + H+ [cytosol] + NADPH [cytosol] | several | - | RDH13 | -
HMR_1098No11: (No11) | 0.000548246 prot_Q9BUT1 [extracellular] + pmet_HMR_1098 [cytosol] -> 15-oxo-lipoxin A4 [cytosol] + H+ [cytosol] + NADPH [cytosol] | several | - | BDH2 | -
HMR_1098No12: (No12) | 1.10668e-06 prot_Q7Z5J1 [extracellular] + pmet_HMR_1098 [cytosol] -> 15-oxo-lipoxin A4 [cytosol] + H+ [cytosol] + NADPH [cytosol] | several | - | HSD11B1L | -
HMR_1098No13: (No13) | 1.10668e-06 prot_Q8NEX9 [extracellular] + pmet_HMR_1098 [cytosol] -> 15-oxo-lipoxin A4 [cytosol] + H+ [cytosol] + NADPH [cytosol] | several | - | SDR9C7 | -
HMR_1098No14: (No14) | 0.0138889 prot_Q8N3Y7 [extracellular] + pmet_HMR_1098 [cytosol] -> 15-oxo-lipoxin A4 [cytosol] + H+ [cytosol] + NADPH [cytosol] | several | - | SDR16C5 | -
HMR_1098No15: (No15) | 1.10668e-06 prot_P80365 [extracellular] + pmet_HMR_1098 [cytosol] -> 15-oxo-lipoxin A4 [cytosol] + H+ [cytosol] + NADPH [cytosol] | several | - | HSD11B2 | -
HMR_1098No16: (No16) | 1.10668e-06 prot_A6NKP2 [extracellular] + pmet_HMR_1098 [cytosol] -> 15-oxo-lipoxin A4 [cytosol] + H+ [cytosol] + NADPH [cytosol] | several | - | SDR42E2 | -
HMR_1098No17: (No17) | 1.10668e-06 prot_Q8WUS8 [extracellular] + pmet_HMR_1098 [cytosol] -> 15-oxo-lipoxin A4 [cytosol] + H+ [cytosol] + NADPH [cytosol] | several | - | SDR42E1 | -
HMR_1098No18: (No18) | 1.10668e-06 prot_Q9NZC7 [extracellular] + pmet_HMR_1098 [cytosol] -> 15-oxo-lipoxin A4 [cytosol] + H+ [cytosol] + NADPH [cytosol] | several | - | WWOX | -
HMR_1098No19: (No19) | 0.000182749 prot_Q04828 [extracellular] + pmet_HMR_1098 [cytosol] -> 15-oxo-lipoxin A4 [cytosol] + H+ [cytosol] + NADPH [cytosol] | several | - | AKR1C1 | -
HMR_1098No20: (No20) | 9.812e-07 prot_P11766 [extracellular] + pmet_HMR_1098 [cytosol] -> 15-oxo-lipoxin A4 [cytosol] + H+ [cytosol] + NADPH [cytosol] | several | - | ADH5 | -
HMR_1098No21: (No21) | 1.10668e-06 prot_O60218 [extracellular] + pmet_HMR_1098 [cytosol] -> 15-oxo-lipoxin A4 [cytosol] + H+ [cytosol] + NADPH [cytosol] | several | - | AKR1B10 | -
HMR_1098No22: (No22) | 4.78927e-05 prot_Q8NBQ5 [extracellular] + pmet_HMR_1098 [cytosol] -> 15-oxo-lipoxin A4 [cytosol] + H+ [cytosol] + NADPH [cytosol] | several | - | HSD17B11 | -
HMR_1098No23: (No23) | 1.10668e-06 prot_P17516 [extracellular] + pmet_HMR_1098 [cytosol] -> 15-oxo-lipoxin A4 [cytosol] + H+ [cytosol] + NADPH [cytosol] | several | - | AKR1C4 | -
HMR_1098No24: (No24) | 4.78927e-05 prot_Q92506 [extracellular] + pmet_HMR_1098 [cytosol] -> 15-oxo-lipoxin A4 [cytosol] + H+ [cytosol] + NADPH [cytosol] | several | - | HSD17B8 | -
HMR_1098No25: (No25) | 4.78927e-05 prot_C9JRZ8 [extracellular] + pmet_HMR_1098 [cytosol] -> 15-oxo-lipoxin A4 [cytosol] + H+ [cytosol] + NADPH [cytosol] | several | - | AKR1B15 | -
HMR_1098No26: (No26) | 1.10668e-06 prot_Q9HBH5 [extracellular] + pmet_HMR_1098 [cytosol] -> 15-oxo-lipoxin A4 [cytosol] + H+ [cytosol] + NADPH [cytosol] | several | - | RDH14 | -
HMR_1100No1: (No1) | 1.12918e-06 prot_Q9BTZ2 [extracellular] + pmet_HMR_1100 [cytosol] -> 12-keto-LTB4 [cytosol] + H+ [cytosol] + NADH [cytosol] | several | - | DHRS4 | -
HMR_1100No2: (No2) | 1.12918e-06 prot_P16152 [extracellular] + pmet_HMR_1100 [cytosol] -> 12-keto-LTB4 [cytosol] + H+ [cytosol] + NADH [cytosol] | several | - | CBR1 | -
HMR_1100No3: (No3) | 1.12918e-06 prot_O75828 [extracellular] + pmet_HMR_1100 [cytosol] -> 12-keto-LTB4 [cytosol] + H+ [cytosol] + NADH [cytosol] | several | - | CBR3 | -
HMR_1101No1: (No1) | 1.12918e-06 prot_Q9BTZ2 [extracellular] + pmet_HMR_1101 [mitochondria] -> 12-keto-LTB4 [mitochondria] + H+ [mitochondria] + NADH [mitochondria] | several | - | DHRS4 | -
HMR_1101No2: (No2) | 1.12918e-06 prot_P16152 [extracellular] + pmet_HMR_1101 [mitochondria] -> 12-keto-LTB4 [mitochondria] + H+ [mitochondria] + NADH [mitochondria] | several | - | CBR1 | -
HMR_1101No3: (No3) | 1.12918e-06 prot_O75828 [extracellular] + pmet_HMR_1101 [mitochondria] -> 12-keto-LTB4 [mitochondria] + H+ [mitochondria] + NADH [mitochondria] | several | - | CBR3 | -
HMR_1102No1: (No1) | 1.14312e-06 prot_Q9BTZ2 [extracellular] + pmet_HMR_1102 [mitochondria] -> 12-keto-LTB4 [mitochondria] + H+ [mitochondria] + NADPH [mitochondria] | several | - | DHRS4 | -
HMR_1102No2: (No2) | 1.14312e-06 prot_P16152 [extracellular] + pmet_HMR_1102 [mitochondria] -> 12-keto-LTB4 [mitochondria] + H+ [mitochondria] + NADPH [mitochondria] | several | - | CBR1 | -
HMR_1102No3: (No3) | 1.14312e-06 prot_O75828 [extracellular] + pmet_HMR_1102 [mitochondria] -> 12-keto-LTB4 [mitochondria] + H+ [mitochondria] + NADPH [mitochondria] | several | - | CBR3 | -
HMR_1103No1: (No1) | 1.12918e-06 prot_Q9BTZ2 [extracellular] + pmet_HMR_1103 [endoplasmic reticulum] -> 12-keto-LTB4 [endoplasmic reticulum] + H+ [endoplasmic reticulum] + NADH [endoplasmic reticulum] | several | - | DHRS4 | -
HMR_1103No2: (No2) | 1.12918e-06 prot_P16152 [extracellular] + pmet_HMR_1103 [endoplasmic reticulum] -> 12-keto-LTB4 [endoplasmic reticulum] + H+ [endoplasmic reticulum] + NADH [endoplasmic reticulum] | several | - | CBR1 | -
HMR_1103No3: (No3) | 1.12918e-06 prot_O75828 [extracellular] + pmet_HMR_1103 [endoplasmic reticulum] -> 12-keto-LTB4 [endoplasmic reticulum] + H+ [endoplasmic reticulum] + NADH [endoplasmic reticulum] | several | - | CBR3 | -
HMR_1105No1: (No1) | 1.14312e-06 prot_Q9BTZ2 [extracellular] + pmet_HMR_1105 [peroxisome] -> 12-keto-LTB4 [peroxisome] + H+ [peroxisome] + NADPH [peroxisome] | several | - | DHRS4 | -
HMR_1105No2: (No2) | 1.14312e-06 prot_P16152 [extracellular] + pmet_HMR_1105 [peroxisome] -> 12-keto-LTB4 [peroxisome] + H+ [peroxisome] + NADPH [peroxisome] | several | - | CBR1 | -
HMR_1105No3: (No3) | 1.14312e-06 prot_O75828 [extracellular] + pmet_HMR_1105 [peroxisome] -> 12-keto-LTB4 [peroxisome] + H+ [peroxisome] + NADPH [peroxisome] | several | - | CBR3 | -
HMR_1106No1: (No1) | 1.12918e-06 prot_Q9BTZ2 [extracellular] + pmet_HMR_1106 [peroxisome] -> 12-keto-LTB4 [peroxisome] + H+ [peroxisome] + NADH [peroxisome] | several | - | DHRS4 | -
HMR_1106No2: (No2) | 1.12918e-06 prot_P16152 [extracellular] + pmet_HMR_1106 [peroxisome] -> 12-keto-LTB4 [peroxisome] + H+ [peroxisome] + NADH [peroxisome] | several | - | CBR1 | -
HMR_1106No3: (No3) | 1.12918e-06 prot_O75828 [extracellular] + pmet_HMR_1106 [peroxisome] -> 12-keto-LTB4 [peroxisome] + H+ [peroxisome] + NADH [peroxisome] | several | - | CBR3 | -
HMR_1107No1: (No1) | 0.000606502 prot_Q9HBI6 [extracellular] + pmet_HMR_1107 [cytosol] -> 12-oxo-20-hydroxy-LTB4 [cytosol] + H2O [cytosol] + NADP+ [cytosol] | several | - | CYP4F11 | -
HMR_1107No2: (No2) | 0.000108085 prot_Q6NT55 [extracellular] + pmet_HMR_1107 [cytosol] -> 12-oxo-20-hydroxy-LTB4 [cytosol] + H2O [cytosol] + NADP+ [cytosol] | several | - | CYP4F22 | -
HMR_1107No3: (No3) | 0.000606502 prot_P78329 [extracellular] + pmet_HMR_1107 [cytosol] -> 12-oxo-20-hydroxy-LTB4 [cytosol] + H2O [cytosol] + NADP+ [cytosol] | several | - | CYP4F2 | -
HMR_1107No4: (No4) | 2.17865e-05 prot_P98187 [extracellular] + pmet_HMR_1107 [cytosol] -> 12-oxo-20-hydroxy-LTB4 [cytosol] + H2O [cytosol] + NADP+ [cytosol] | several | - | CYP4F8 | -
HMR_1107No5: (No5) | 9.10747e-06 prot_Q08477 [extracellular] + pmet_HMR_1107 [cytosol] -> 12-oxo-20-hydroxy-LTB4 [cytosol] + H2O [cytosol] + NADP+ [cytosol] | several | - | CYP4F3 | -
HMR_1108No1: (No1) | 0.000606502 prot_Q9HBI6 [extracellular] + pmet_HMR_1108 [endoplasmic reticulum] -> 12-oxo-20-hydroxy-LTB4 [endoplasmic reticulum] + H2O [endoplasmic reticulum] + NADP+ [endoplasmic reticulum] | several | - | CYP4F11 | -
HMR_1108No2: (No2) | 0.000108085 prot_Q6NT55 [extracellular] + pmet_HMR_1108 [endoplasmic reticulum] -> 12-oxo-20-hydroxy-LTB4 [endoplasmic reticulum] + H2O [endoplasmic reticulum] + NADP+ [endoplasmic reticulum] | several | - | CYP4F22 | -
HMR_1108No3: (No3) | 0.000606502 prot_P78329 [extracellular] + pmet_HMR_1108 [endoplasmic reticulum] -> 12-oxo-20-hydroxy-LTB4 [endoplasmic reticulum] + H2O [endoplasmic reticulum] + NADP+ [endoplasmic reticulum] | several | - | CYP4F2 | -
HMR_1108No4: (No4) | 2.17865e-05 prot_P98187 [extracellular] + pmet_HMR_1108 [endoplasmic reticulum] -> 12-oxo-20-hydroxy-LTB4 [endoplasmic reticulum] + H2O [endoplasmic reticulum] + NADP+ [endoplasmic reticulum] | several | - | CYP4F8 | -
HMR_1108No5: (No5) | 9.10747e-06 prot_Q08477 [extracellular] + pmet_HMR_1108 [endoplasmic reticulum] -> 12-oxo-20-hydroxy-LTB4 [endoplasmic reticulum] + H2O [endoplasmic reticulum] + NADP+ [endoplasmic reticulum] | several | - | CYP4F3 | -
HMR_1109No1: (No1) | 0.000606502 prot_Q9HBI6 [extracellular] + pmet_HMR_1109 [cytosol] -> 12-oxo-20-dihydroxy-LTB4 [cytosol] + H2O [cytosol] + NADP+ [cytosol] | several | - | CYP4F11 | -
HMR_1109No2: (No2) | 0.000108085 prot_Q6NT55 [extracellular] + pmet_HMR_1109 [cytosol] -> 12-oxo-20-dihydroxy-LTB4 [cytosol] + H2O [cytosol] + NADP+ [cytosol] | several | - | CYP4F22 | -
HMR_1109No3: (No3) | 0.000606502 prot_P78329 [extracellular] + pmet_HMR_1109 [cytosol] -> 12-oxo-20-dihydroxy-LTB4 [cytosol] + H2O [cytosol] + NADP+ [cytosol] | several | - | CYP4F2 | -
HMR_1109No4: (No4) | 2.17865e-05 prot_P98187 [extracellular] + pmet_HMR_1109 [cytosol] -> 12-oxo-20-dihydroxy-LTB4 [cytosol] + H2O [cytosol] + NADP+ [cytosol] | several | - | CYP4F8 | -
HMR_1109No5: (No5) | 9.10747e-06 prot_Q08477 [extracellular] + pmet_HMR_1109 [cytosol] -> 12-oxo-20-dihydroxy-LTB4 [cytosol] + H2O [cytosol] + NADP+ [cytosol] | several | - | CYP4F3 | -
HMR_1110No1: (No1) | 0.000606502 prot_Q9HBI6 [extracellular] + pmet_HMR_1110 [endoplasmic reticulum] -> 12-oxo-20-dihydroxy-LTB4 [endoplasmic reticulum] + H2O [endoplasmic reticulum] + NADP+ [endoplasmic reticulum] | several | - | CYP4F11 | -
HMR_1110No2: (No2) | 0.000108085 prot_Q6NT55 [extracellular] + pmet_HMR_1110 [endoplasmic reticulum] -> 12-oxo-20-dihydroxy-LTB4 [endoplasmic reticulum] + H2O [endoplasmic reticulum] + NADP+ [endoplasmic reticulum] | several | - | CYP4F22 | -
HMR_1110No3: (No3) | 0.000606502 prot_P78329 [extracellular] + pmet_HMR_1110 [endoplasmic reticulum] -> 12-oxo-20-dihydroxy-LTB4 [endoplasmic reticulum] + H2O [endoplasmic reticulum] + NADP+ [endoplasmic reticulum] | several | - | CYP4F2 | -
HMR_1110No4: (No4) | 2.17865e-05 prot_P98187 [extracellular] + pmet_HMR_1110 [endoplasmic reticulum] -> 12-oxo-20-dihydroxy-LTB4 [endoplasmic reticulum] + H2O [endoplasmic reticulum] + NADP+ [endoplasmic reticulum] | several | - | CYP4F8 | -
HMR_1110No5: (No5) | 9.10747e-06 prot_Q08477 [extracellular] + pmet_HMR_1110 [endoplasmic reticulum] -> 12-oxo-20-dihydroxy-LTB4 [endoplasmic reticulum] + H2O [endoplasmic reticulum] + NADP+ [endoplasmic reticulum] | several | - | CYP4F3 | -
HMR_1111No1: (No1) | 0.000606502 prot_Q9HBI6 [extracellular] + pmet_HMR_1111 [cytosol] -> 12-oxo-20-trihydroxy-LTB4 [cytosol] + H2O [cytosol] + NADP+ [cytosol] | several | - | CYP4F11 | -
HMR_1111No2: (No2) | 0.000108085 prot_Q6NT55 [extracellular] + pmet_HMR_1111 [cytosol] -> 12-oxo-20-trihydroxy-LTB4 [cytosol] + H2O [cytosol] + NADP+ [cytosol] | several | - | CYP4F22 | -
HMR_1111No3: (No3) | 0.000606502 prot_P78329 [extracellular] + pmet_HMR_1111 [cytosol] -> 12-oxo-20-trihydroxy-LTB4 [cytosol] + H2O [cytosol] + NADP+ [cytosol] | several | - | CYP4F2 | -
HMR_1111No4: (No4) | 2.17865e-05 prot_P98187 [extracellular] + pmet_HMR_1111 [cytosol] -> 12-oxo-20-trihydroxy-LTB4 [cytosol] + H2O [cytosol] + NADP+ [cytosol] | several | - | CYP4F8 | -
HMR_1111No5: (No5) | 9.10747e-06 prot_Q08477 [extracellular] + pmet_HMR_1111 [cytosol] -> 12-oxo-20-trihydroxy-LTB4 [cytosol] + H2O [cytosol] + NADP+ [cytosol] | several | - | CYP4F3 | -
HMR_1112No1: (No1) | 0.000606502 prot_Q9HBI6 [extracellular] + pmet_HMR_1112 [endoplasmic reticulum] -> 12-oxo-20-trihydroxy-LTB4 [endoplasmic reticulum] + H2O [endoplasmic reticulum] + NADP+ [endoplasmic reticulum] | several | - | CYP4F11 | -
HMR_1112No2: (No2) | 0.000108085 prot_Q6NT55 [extracellular] + pmet_HMR_1112 [endoplasmic reticulum] -> 12-oxo-20-trihydroxy-LTB4 [endoplasmic reticulum] + H2O [endoplasmic reticulum] + NADP+ [endoplasmic reticulum] | several | - | CYP4F22 | -
HMR_1112No3: (No3) | 0.000606502 prot_P78329 [extracellular] + pmet_HMR_1112 [endoplasmic reticulum] -> 12-oxo-20-trihydroxy-LTB4 [endoplasmic reticulum] + H2O [endoplasmic reticulum] + NADP+ [endoplasmic reticulum] | several | - | CYP4F2 | -
HMR_1112No4: (No4) | 2.17865e-05 prot_P98187 [extracellular] + pmet_HMR_1112 [endoplasmic reticulum] -> 12-oxo-20-trihydroxy-LTB4 [endoplasmic reticulum] + H2O [endoplasmic reticulum] + NADP+ [endoplasmic reticulum] | several | - | CYP4F8 | -
HMR_1112No5: (No5) | 9.10747e-06 prot_Q08477 [extracellular] + pmet_HMR_1112 [endoplasmic reticulum] -> 12-oxo-20-trihydroxy-LTB4 [endoplasmic reticulum] + H2O [endoplasmic reticulum] + NADP+ [endoplasmic reticulum] | several | - | CYP4F3 | -
HMR_1116No1: (No1) | 1.14312e-06 prot_Q9BTZ2 [extracellular] + pmet_HMR_1116 [cytosol] -> 12-oxo-20-carboxy-LTB4 [cytosol] + H+ [cytosol] + NADPH [cytosol] | several | - | DHRS4 | -
HMR_1116No2: (No2) | 1.14312e-06 prot_P16152 [extracellular] + pmet_HMR_1116 [cytosol] -> 12-oxo-20-carboxy-LTB4 [cytosol] + H+ [cytosol] + NADPH [cytosol] | several | - | CBR1 | -
HMR_1116No3: (No3) | 1.14312e-06 prot_O75828 [extracellular] + pmet_HMR_1116 [cytosol] -> 12-oxo-20-carboxy-LTB4 [cytosol] + H+ [cytosol] + NADPH [cytosol] | several | - | CBR3 | -
HMR_1117No1: (No1) | 1.14312e-06 prot_Q9BTZ2 [extracellular] + pmet_HMR_1117 [endoplasmic reticulum] -> 12-oxo-20-carboxy-LTB4 [endoplasmic reticulum] + H+ [endoplasmic reticulum] + NADPH [endoplasmic reticulum] | several | - | DHRS4 | -
HMR_1117No2: (No2) | 1.14312e-06 prot_P16152 [extracellular] + pmet_HMR_1117 [endoplasmic reticulum] -> 12-oxo-20-carboxy-LTB4 [endoplasmic reticulum] + H+ [endoplasmic reticulum] + NADPH [endoplasmic reticulum] | several | - | CBR1 | -
HMR_1117No3: (No3) | 1.14312e-06 prot_O75828 [extracellular] + pmet_HMR_1117 [endoplasmic reticulum] -> 12-oxo-20-carboxy-LTB4 [endoplasmic reticulum] + H+ [endoplasmic reticulum] + NADPH [endoplasmic reticulum] | several | - | CBR3 | -
HMR_1119No1: (No1) | 2.02758e-07 prot_P10620 [extracellular] + pmet_HMR_1119 [cytosol] -> 12-oxo-c-LTB3 [cytosol] | several | - | MGST1 | -
HMR_1119No2: (No2) | 2.02758e-07 prot_Q9H4Y5 [extracellular] + pmet_HMR_1119 [cytosol] -> 12-oxo-c-LTB3 [cytosol] | several | - | GSTO2 | -
HMR_1119No3: (No3) | 2.02758e-07 prot_P09211 [extracellular] + pmet_HMR_1119 [cytosol] -> 12-oxo-c-LTB3 [cytosol] | several | - | GSTP1 | -
HMR_1119No4: (No4) | 2.02758e-07 prot_Q99735 [extracellular] + pmet_HMR_1119 [cytosol] -> 12-oxo-c-LTB3 [cytosol] | several | - | MGST2 | -
HMR_1119No5: (No5) | 2.02758e-07 prot_O43708 [extracellular] + pmet_HMR_1119 [cytosol] -> 12-oxo-c-LTB3 [cytosol] | several | - | GSTZ1 | -
HMR_1119No6: (No6) | 2.02758e-07 prot_P0CG30 [extracellular] + pmet_HMR_1119 [cytosol] -> 12-oxo-c-LTB3 [cytosol] | several | - | GSTT2B | -
HMR_1119No7: (No7) | 2.02758e-07 prot_P09488 [extracellular] + pmet_HMR_1119 [cytosol] -> 12-oxo-c-LTB3 [cytosol] | several | - | GSTM1 | -
HMR_1119No8: (No8) | 2.02758e-07 prot_P46439 [extracellular] + pmet_HMR_1119 [cytosol] -> 12-oxo-c-LTB3 [cytosol] | several | - | GSTM5 | -
HMR_1119No9: (No9) | 2.02758e-07 prot_P21266 [extracellular] + pmet_HMR_1119 [cytosol] -> 12-oxo-c-LTB3 [cytosol] | several | - | GSTM3 | -
HMR_1119No10: (No10) | 2.02758e-07 prot_O14880 [extracellular] + pmet_HMR_1119 [cytosol] -> 12-oxo-c-LTB3 [cytosol] | several | - | MGST3 | -
HMR_1119No11: (No11) | 3.7037e-06 prot_O14684 [extracellular] + pmet_HMR_1119 [cytosol] -> 12-oxo-c-LTB3 [cytosol] | several | - | PTGES | -
HMR_1119No12: (No12) | 2.02758e-07 prot_P78417 [extracellular] + pmet_HMR_1119 [cytosol] -> 12-oxo-c-LTB3 [cytosol] | several | - | GSTO1 | -
HMR_1119No13: (No13) | 2.02758e-07 prot_O60760 [extracellular] + pmet_HMR_1119 [cytosol] -> 12-oxo-c-LTB3 [cytosol] | several | - | HPGDS | -
HMR_1119No14: (No14) | 2.02758e-07 prot_Q03013 [extracellular] + pmet_HMR_1119 [cytosol] -> 12-oxo-c-LTB3 [cytosol] | several | - | GSTM4 | -
HMR_1119No15: (No15) | 2.02758e-07 prot_O15217 [extracellular] + pmet_HMR_1119 [cytosol] -> 12-oxo-c-LTB3 [cytosol] | several | - | GSTA4 | -
HMR_1119No16: (No16) | 2.02758e-07 prot_Q16772 [extracellular] + pmet_HMR_1119 [cytosol] -> 12-oxo-c-LTB3 [cytosol] | several | - | GSTA3 | -
HMR_1119No17: (No17) | 2.02758e-07 prot_Q7RTV2 [extracellular] + pmet_HMR_1119 [cytosol] -> 12-oxo-c-LTB3 [cytosol] | several | - | GSTA5 | -
HMR_1119No18: (No18) | 2.02758e-07 prot_Q9Y2Q3 [extracellular] + pmet_HMR_1119 [cytosol] -> 12-oxo-c-LTB3 [cytosol] | several | - | GSTK1 | -
HMR_1119No19: (No19) | 2.02758e-07 prot_P28161 [extracellular] + pmet_HMR_1119 [cytosol] -> 12-oxo-c-LTB3 [cytosol] | several | - | GSTM2 | -
HMR_1119No20: (No20) | 2.02758e-07 prot_P08263 [extracellular] + pmet_HMR_1119 [cytosol] -> 12-oxo-c-LTB3 [cytosol] | several | - | GSTA1 | -
HMR_1119No21: (No21) | 2.02758e-07 prot_P09210 [extracellular] + pmet_HMR_1119 [cytosol] -> 12-oxo-c-LTB3 [cytosol] | several | - | GSTA2 | -
HMR_1120No1: (No1) | 2.02758e-07 prot_P10620 [extracellular] + pmet_HMR_1120 [mitochondria] -> 12-oxo-c-LTB3 [mitochondria] | several | - | MGST1 | -
HMR_1120No2: (No2) | 2.02758e-07 prot_Q9H4Y5 [extracellular] + pmet_HMR_1120 [mitochondria] -> 12-oxo-c-LTB3 [mitochondria] | several | - | GSTO2 | -
HMR_1120No3: (No3) | 2.02758e-07 prot_P09211 [extracellular] + pmet_HMR_1120 [mitochondria] -> 12-oxo-c-LTB3 [mitochondria] | several | - | GSTP1 | -
HMR_1120No4: (No4) | 2.02758e-07 prot_Q99735 [extracellular] + pmet_HMR_1120 [mitochondria] -> 12-oxo-c-LTB3 [mitochondria] | several | - | MGST2 | -
HMR_1120No5: (No5) | 2.02758e-07 prot_O43708 [extracellular] + pmet_HMR_1120 [mitochondria] -> 12-oxo-c-LTB3 [mitochondria] | several | - | GSTZ1 | -
HMR_1120No6: (No6) | 2.02758e-07 prot_P0CG30 [extracellular] + pmet_HMR_1120 [mitochondria] -> 12-oxo-c-LTB3 [mitochondria] | several | - | GSTT2B | -
HMR_1120No7: (No7) | 2.02758e-07 prot_P09488 [extracellular] + pmet_HMR_1120 [mitochondria] -> 12-oxo-c-LTB3 [mitochondria] | several | - | GSTM1 | -
HMR_1120No8: (No8) | 2.02758e-07 prot_P46439 [extracellular] + pmet_HMR_1120 [mitochondria] -> 12-oxo-c-LTB3 [mitochondria] | several | - | GSTM5 | -
HMR_1120No9: (No9) | 2.02758e-07 prot_P21266 [extracellular] + pmet_HMR_1120 [mitochondria] -> 12-oxo-c-LTB3 [mitochondria] | several | - | GSTM3 | -
HMR_1120No10: (No10) | 2.02758e-07 prot_O14880 [extracellular] + pmet_HMR_1120 [mitochondria] -> 12-oxo-c-LTB3 [mitochondria] | several | - | MGST3 | -
HMR_1120No11: (No11) | 3.7037e-06 prot_O14684 [extracellular] + pmet_HMR_1120 [mitochondria] -> 12-oxo-c-LTB3 [mitochondria] | several | - | PTGES | -
HMR_1120No12: (No12) | 2.02758e-07 prot_P78417 [extracellular] + pmet_HMR_1120 [mitochondria] -> 12-oxo-c-LTB3 [mitochondria] | several | - | GSTO1 | -
HMR_1120No13: (No13) | 2.02758e-07 prot_O60760 [extracellular] + pmet_HMR_1120 [mitochondria] -> 12-oxo-c-LTB3 [mitochondria] | several | - | HPGDS | -
HMR_1120No14: (No14) | 2.02758e-07 prot_Q03013 [extracellular] + pmet_HMR_1120 [mitochondria] -> 12-oxo-c-LTB3 [mitochondria] | several | - | GSTM4 | -
HMR_1120No15: (No15) | 2.02758e-07 prot_O15217 [extracellular] + pmet_HMR_1120 [mitochondria] -> 12-oxo-c-LTB3 [mitochondria] | several | - | GSTA4 | -
HMR_1120No16: (No16) | 2.02758e-07 prot_Q16772 [extracellular] + pmet_HMR_1120 [mitochondria] -> 12-oxo-c-LTB3 [mitochondria] | several | - | GSTA3 | -
HMR_1120No17: (No17) | 2.02758e-07 prot_Q7RTV2 [extracellular] + pmet_HMR_1120 [mitochondria] -> 12-oxo-c-LTB3 [mitochondria] | several | - | GSTA5 | -
HMR_1120No18: (No18) | 2.02758e-07 prot_Q9Y2Q3 [extracellular] + pmet_HMR_1120 [mitochondria] -> 12-oxo-c-LTB3 [mitochondria] | several | - | GSTK1 | -
HMR_1120No19: (No19) | 2.02758e-07 prot_P28161 [extracellular] + pmet_HMR_1120 [mitochondria] -> 12-oxo-c-LTB3 [mitochondria] | several | - | GSTM2 | -
HMR_1120No20: (No20) | 2.02758e-07 prot_P08263 [extracellular] + pmet_HMR_1120 [mitochondria] -> 12-oxo-c-LTB3 [mitochondria] | several | - | GSTA1 | -
HMR_1120No21: (No21) | 2.02758e-07 prot_P09210 [extracellular] + pmet_HMR_1120 [mitochondria] -> 12-oxo-c-LTB3 [mitochondria] | several | - | GSTA2 | -
HMR_1121No1: (No1) | 2.02758e-07 prot_P10620 [extracellular] + pmet_HMR_1121 [endoplasmic reticulum] -> 12-oxo-c-LTB3 [endoplasmic reticulum] | several | - | MGST1 | -
HMR_1121No2: (No2) | 2.02758e-07 prot_Q9H4Y5 [extracellular] + pmet_HMR_1121 [endoplasmic reticulum] -> 12-oxo-c-LTB3 [endoplasmic reticulum] | several | - | GSTO2 | -
HMR_1121No3: (No3) | 2.02758e-07 prot_P09211 [extracellular] + pmet_HMR_1121 [endoplasmic reticulum] -> 12-oxo-c-LTB3 [endoplasmic reticulum] | several | - | GSTP1 | -
HMR_1121No4: (No4) | 2.02758e-07 prot_Q99735 [extracellular] + pmet_HMR_1121 [endoplasmic reticulum] -> 12-oxo-c-LTB3 [endoplasmic reticulum] | several | - | MGST2 | -
HMR_1121No5: (No5) | 2.02758e-07 prot_O43708 [extracellular] + pmet_HMR_1121 [endoplasmic reticulum] -> 12-oxo-c-LTB3 [endoplasmic reticulum] | several | - | GSTZ1 | -
HMR_1121No6: (No6) | 2.02758e-07 prot_P0CG30 [extracellular] + pmet_HMR_1121 [endoplasmic reticulum] -> 12-oxo-c-LTB3 [endoplasmic reticulum] | several | - | GSTT2B | -
HMR_1121No7: (No7) | 2.02758e-07 prot_P09488 [extracellular] + pmet_HMR_1121 [endoplasmic reticulum] -> 12-oxo-c-LTB3 [endoplasmic reticulum] | several | - | GSTM1 | -
HMR_1121No8: (No8) | 2.02758e-07 prot_P46439 [extracellular] + pmet_HMR_1121 [endoplasmic reticulum] -> 12-oxo-c-LTB3 [endoplasmic reticulum] | several | - | GSTM5 | -
HMR_1121No9: (No9) | 2.02758e-07 prot_P21266 [extracellular] + pmet_HMR_1121 [endoplasmic reticulum] -> 12-oxo-c-LTB3 [endoplasmic reticulum] | several | - | GSTM3 | -
HMR_1121No10: (No10) | 2.02758e-07 prot_O14880 [extracellular] + pmet_HMR_1121 [endoplasmic reticulum] -> 12-oxo-c-LTB3 [endoplasmic reticulum] | several | - | MGST3 | -
HMR_1121No11: (No11) | 3.7037e-06 prot_O14684 [extracellular] + pmet_HMR_1121 [endoplasmic reticulum] -> 12-oxo-c-LTB3 [endoplasmic reticulum] | several | - | PTGES | -
HMR_1121No12: (No12) | 2.02758e-07 prot_P78417 [extracellular] + pmet_HMR_1121 [endoplasmic reticulum] -> 12-oxo-c-LTB3 [endoplasmic reticulum] | several | - | GSTO1 | -
HMR_1121No13: (No13) | 2.02758e-07 prot_O60760 [extracellular] + pmet_HMR_1121 [endoplasmic reticulum] -> 12-oxo-c-LTB3 [endoplasmic reticulum] | several | - | HPGDS | -
HMR_1121No14: (No14) | 2.02758e-07 prot_Q03013 [extracellular] + pmet_HMR_1121 [endoplasmic reticulum] -> 12-oxo-c-LTB3 [endoplasmic reticulum] | several | - | GSTM4 | -
HMR_1121No15: (No15) | 2.02758e-07 prot_O15217 [extracellular] + pmet_HMR_1121 [endoplasmic reticulum] -> 12-oxo-c-LTB3 [endoplasmic reticulum] | several | - | GSTA4 | -
HMR_1121No16: (No16) | 2.02758e-07 prot_Q16772 [extracellular] + pmet_HMR_1121 [endoplasmic reticulum] -> 12-oxo-c-LTB3 [endoplasmic reticulum] | several | - | GSTA3 | -
HMR_1121No17: (No17) | 2.02758e-07 prot_Q7RTV2 [extracellular] + pmet_HMR_1121 [endoplasmic reticulum] -> 12-oxo-c-LTB3 [endoplasmic reticulum] | several | - | GSTA5 | -
HMR_1121No18: (No18) | 2.02758e-07 prot_Q9Y2Q3 [extracellular] + pmet_HMR_1121 [endoplasmic reticulum] -> 12-oxo-c-LTB3 [endoplasmic reticulum] | several | - | GSTK1 | -
HMR_1121No19: (No19) | 2.02758e-07 prot_P28161 [extracellular] + pmet_HMR_1121 [endoplasmic reticulum] -> 12-oxo-c-LTB3 [endoplasmic reticulum] | several | - | GSTM2 | -
HMR_1121No20: (No20) | 2.02758e-07 prot_P08263 [extracellular] + pmet_HMR_1121 [endoplasmic reticulum] -> 12-oxo-c-LTB3 [endoplasmic reticulum] | several | - | GSTA1 | -
HMR_1121No21: (No21) | 2.02758e-07 prot_P09210 [extracellular] + pmet_HMR_1121 [endoplasmic reticulum] -> 12-oxo-c-LTB3 [endoplasmic reticulum] | several | - | GSTA2 | -
HMR_1122No1: (No1) | 2.02758e-07 prot_P10620 [extracellular] + pmet_HMR_1122 [peroxisome] -> 12-oxo-c-LTB3 [peroxisome] | several | - | MGST1 | -
HMR_1122No2: (No2) | 2.02758e-07 prot_Q9H4Y5 [extracellular] + pmet_HMR_1122 [peroxisome] -> 12-oxo-c-LTB3 [peroxisome] | several | - | GSTO2 | -
HMR_1122No3: (No3) | 2.02758e-07 prot_P09211 [extracellular] + pmet_HMR_1122 [peroxisome] -> 12-oxo-c-LTB3 [peroxisome] | several | - | GSTP1 | -
HMR_1122No4: (No4) | 2.02758e-07 prot_Q99735 [extracellular] + pmet_HMR_1122 [peroxisome] -> 12-oxo-c-LTB3 [peroxisome] | several | - | MGST2 | -
HMR_1122No5: (No5) | 2.02758e-07 prot_O43708 [extracellular] + pmet_HMR_1122 [peroxisome] -> 12-oxo-c-LTB3 [peroxisome] | several | - | GSTZ1 | -
HMR_1122No6: (No6) | 2.02758e-07 prot_P0CG30 [extracellular] + pmet_HMR_1122 [peroxisome] -> 12-oxo-c-LTB3 [peroxisome] | several | - | GSTT2B | -
HMR_1122No7: (No7) | 2.02758e-07 prot_P09488 [extracellular] + pmet_HMR_1122 [peroxisome] -> 12-oxo-c-LTB3 [peroxisome] | several | - | GSTM1 | -
HMR_1122No8: (No8) | 2.02758e-07 prot_P46439 [extracellular] + pmet_HMR_1122 [peroxisome] -> 12-oxo-c-LTB3 [peroxisome] | several | - | GSTM5 | -
HMR_1122No9: (No9) | 2.02758e-07 prot_P21266 [extracellular] + pmet_HMR_1122 [peroxisome] -> 12-oxo-c-LTB3 [peroxisome] | several | - | GSTM3 | -
HMR_1122No10: (No10) | 2.02758e-07 prot_O14880 [extracellular] + pmet_HMR_1122 [peroxisome] -> 12-oxo-c-LTB3 [peroxisome] | several | - | MGST3 | -
HMR_1122No11: (No11) | 3.7037e-06 prot_O14684 [extracellular] + pmet_HMR_1122 [peroxisome] -> 12-oxo-c-LTB3 [peroxisome] | several | - | PTGES | -
HMR_1122No12: (No12) | 2.02758e-07 prot_P78417 [extracellular] + pmet_HMR_1122 [peroxisome] -> 12-oxo-c-LTB3 [peroxisome] | several | - | GSTO1 | -
HMR_1122No13: (No13) | 2.02758e-07 prot_O60760 [extracellular] + pmet_HMR_1122 [peroxisome] -> 12-oxo-c-LTB3 [peroxisome] | several | - | HPGDS | -
HMR_1122No14: (No14) | 2.02758e-07 prot_Q03013 [extracellular] + pmet_HMR_1122 [peroxisome] -> 12-oxo-c-LTB3 [peroxisome] | several | - | GSTM4 | -
HMR_1122No15: (No15) | 2.02758e-07 prot_O15217 [extracellular] + pmet_HMR_1122 [peroxisome] -> 12-oxo-c-LTB3 [peroxisome] | several | - | GSTA4 | -
HMR_1122No16: (No16) | 2.02758e-07 prot_Q16772 [extracellular] + pmet_HMR_1122 [peroxisome] -> 12-oxo-c-LTB3 [peroxisome] | several | - | GSTA3 | -
HMR_1122No17: (No17) | 2.02758e-07 prot_Q7RTV2 [extracellular] + pmet_HMR_1122 [peroxisome] -> 12-oxo-c-LTB3 [peroxisome] | several | - | GSTA5 | -
HMR_1122No18: (No18) | 2.02758e-07 prot_Q9Y2Q3 [extracellular] + pmet_HMR_1122 [peroxisome] -> 12-oxo-c-LTB3 [peroxisome] | several | - | GSTK1 | -
HMR_1122No19: (No19) | 2.02758e-07 prot_P28161 [extracellular] + pmet_HMR_1122 [peroxisome] -> 12-oxo-c-LTB3 [peroxisome] | several | - | GSTM2 | -
HMR_1122No20: (No20) | 2.02758e-07 prot_P08263 [extracellular] + pmet_HMR_1122 [peroxisome] -> 12-oxo-c-LTB3 [peroxisome] | several | - | GSTA1 | -
HMR_1122No21: (No21) | 2.02758e-07 prot_P09210 [extracellular] + pmet_HMR_1122 [peroxisome] -> 12-oxo-c-LTB3 [peroxisome] | several | - | GSTA2 | -
HMR_1123No1: (No1) | 1.14312e-06 prot_Q9BTZ2 [extracellular] + pmet_HMR_1123 [cytosol] -> 12-oxo-c-LTB3 [cytosol] + H+ [cytosol] + NADPH [cytosol] | several | - | DHRS4 | -
HMR_1123No2: (No2) | 1.14312e-06 prot_P16152 [extracellular] + pmet_HMR_1123 [cytosol] -> 12-oxo-c-LTB3 [cytosol] + H+ [cytosol] + NADPH [cytosol] | several | - | CBR1 | -
HMR_1123No3: (No3) | 1.14312e-06 prot_O75828 [extracellular] + pmet_HMR_1123 [cytosol] -> 12-oxo-c-LTB3 [cytosol] + H+ [cytosol] + NADPH [cytosol] | several | - | CBR3 | -
HMR_1124No1: (No1) | 1.14312e-06 prot_Q9BTZ2 [extracellular] + pmet_HMR_1124 [mitochondria] -> 12-oxo-c-LTB3 [mitochondria] + H+ [mitochondria] + NADPH [mitochondria] | several | - | DHRS4 | -
HMR_1124No2: (No2) | 1.14312e-06 prot_P16152 [extracellular] + pmet_HMR_1124 [mitochondria] -> 12-oxo-c-LTB3 [mitochondria] + H+ [mitochondria] + NADPH [mitochondria] | several | - | CBR1 | -
HMR_1124No3: (No3) | 1.14312e-06 prot_O75828 [extracellular] + pmet_HMR_1124 [mitochondria] -> 12-oxo-c-LTB3 [mitochondria] + H+ [mitochondria] + NADPH [mitochondria] | several | - | CBR3 | -
HMR_1125No1: (No1) | 1.14312e-06 prot_Q9BTZ2 [extracellular] + pmet_HMR_1125 [peroxisome] -> 12-oxo-c-LTB3 [peroxisome] + H+ [peroxisome] + NADPH [peroxisome] | several | - | DHRS4 | -
HMR_1125No2: (No2) | 1.14312e-06 prot_P16152 [extracellular] + pmet_HMR_1125 [peroxisome] -> 12-oxo-c-LTB3 [peroxisome] + H+ [peroxisome] + NADPH [peroxisome] | several | - | CBR1 | -
HMR_1125No3: (No3) | 1.14312e-06 prot_O75828 [extracellular] + pmet_HMR_1125 [peroxisome] -> 12-oxo-c-LTB3 [peroxisome] + H+ [peroxisome] + NADPH [peroxisome] | several | - | CBR3 | -
HMR_1126No1: (No1) | 0.000606502 prot_Q9HBI6 [extracellular] + pmet_HMR_1126 [cytosol] -> 20-OH-LTB4 [cytosol] + H2O [cytosol] + NADP+ [cytosol] | several | - | CYP4F11 | -
HMR_1126No2: (No2) | 0.000108085 prot_Q6NT55 [extracellular] + pmet_HMR_1126 [cytosol] -> 20-OH-LTB4 [cytosol] + H2O [cytosol] + NADP+ [cytosol] | several | - | CYP4F22 | -
HMR_1126No3: (No3) | 0.000606502 prot_P78329 [extracellular] + pmet_HMR_1126 [cytosol] -> 20-OH-LTB4 [cytosol] + H2O [cytosol] + NADP+ [cytosol] | several | - | CYP4F2 | -
HMR_1126No4: (No4) | 2.17865e-05 prot_P98187 [extracellular] + pmet_HMR_1126 [cytosol] -> 20-OH-LTB4 [cytosol] + H2O [cytosol] + NADP+ [cytosol] | several | - | CYP4F8 | -
HMR_1126No5: (No5) | 9.10747e-06 prot_Q08477 [extracellular] + pmet_HMR_1126 [cytosol] -> 20-OH-LTB4 [cytosol] + H2O [cytosol] + NADP+ [cytosol] | several | - | CYP4F3 | -
HMR_1127No1: (No1) | 0.000606502 prot_Q9HBI6 [extracellular] + pmet_HMR_1127 [mitochondria] -> 20-OH-LTB4 [mitochondria] + H2O [mitochondria] + NADP+ [mitochondria] | several | - | CYP4F11 | -
HMR_1127No2: (No2) | 0.000108085 prot_Q6NT55 [extracellular] + pmet_HMR_1127 [mitochondria] -> 20-OH-LTB4 [mitochondria] + H2O [mitochondria] + NADP+ [mitochondria] | several | - | CYP4F22 | -
HMR_1127No3: (No3) | 0.000606502 prot_P78329 [extracellular] + pmet_HMR_1127 [mitochondria] -> 20-OH-LTB4 [mitochondria] + H2O [mitochondria] + NADP+ [mitochondria] | several | - | CYP4F2 | -
HMR_1127No4: (No4) | 2.17865e-05 prot_P98187 [extracellular] + pmet_HMR_1127 [mitochondria] -> 20-OH-LTB4 [mitochondria] + H2O [mitochondria] + NADP+ [mitochondria] | several | - | CYP4F8 | -
HMR_1127No5: (No5) | 9.10747e-06 prot_Q08477 [extracellular] + pmet_HMR_1127 [mitochondria] -> 20-OH-LTB4 [mitochondria] + H2O [mitochondria] + NADP+ [mitochondria] | several | - | CYP4F3 | -
HMR_1128No1: (No1) | 0.000606502 prot_Q9HBI6 [extracellular] + pmet_HMR_1128 [endoplasmic reticulum] -> 20-OH-LTB4 [endoplasmic reticulum] + H2O [endoplasmic reticulum] + NADP+ [endoplasmic reticulum] | several | - | CYP4F11 | -
HMR_1128No2: (No2) | 0.000108085 prot_Q6NT55 [extracellular] + pmet_HMR_1128 [endoplasmic reticulum] -> 20-OH-LTB4 [endoplasmic reticulum] + H2O [endoplasmic reticulum] + NADP+ [endoplasmic reticulum] | several | - | CYP4F22 | -
HMR_1128No3: (No3) | 0.000606502 prot_P78329 [extracellular] + pmet_HMR_1128 [endoplasmic reticulum] -> 20-OH-LTB4 [endoplasmic reticulum] + H2O [endoplasmic reticulum] + NADP+ [endoplasmic reticulum] | several | - | CYP4F2 | -
HMR_1128No4: (No4) | 2.17865e-05 prot_P98187 [extracellular] + pmet_HMR_1128 [endoplasmic reticulum] -> 20-OH-LTB4 [endoplasmic reticulum] + H2O [endoplasmic reticulum] + NADP+ [endoplasmic reticulum] | several | - | CYP4F8 | -
HMR_1128No5: (No5) | 9.10747e-06 prot_Q08477 [extracellular] + pmet_HMR_1128 [endoplasmic reticulum] -> 20-OH-LTB4 [endoplasmic reticulum] + H2O [endoplasmic reticulum] + NADP+ [endoplasmic reticulum] | several | - | CYP4F3 | -
HMR_1129No1: (No1) | 0.00649773 prot_Q8IWW8 [extracellular] + pmet_HMR_1129 [cytosol] -> 20-oxo-LTB4 [cytosol] + H+ [cytosol] + NADH [cytosol] | several | - | ADHFE1 | -
HMR_1129No2: (No2) | 0.000387417 prot_P28332 [extracellular] + pmet_HMR_1129 [cytosol] -> 20-oxo-LTB4 [cytosol] + H+ [cytosol] + NADH [cytosol] | several | - | ADH6 | -
HMR_1129No3: (No3) | 0.000387417 prot_P07327 [extracellular] + pmet_HMR_1129 [cytosol] -> 20-oxo-LTB4 [cytosol] + H+ [cytosol] + NADH [cytosol] | several | - | ADH1A | -
HMR_1129No4: (No4) | 0.000387417 prot_P40394 [extracellular] + pmet_HMR_1129 [cytosol] -> 20-oxo-LTB4 [cytosol] + H+ [cytosol] + NADH [cytosol] | several | - | ADH7 | -
HMR_1129No5: (No5) | 0.000387417 prot_P00325 [extracellular] + pmet_HMR_1129 [cytosol] -> 20-oxo-LTB4 [cytosol] + H+ [cytosol] + NADH [cytosol] | several | - | ADH1B | -
HMR_1129No6: (No6) | 1.52877e-07 prot_P11766 [extracellular] + pmet_HMR_1129 [cytosol] -> 20-oxo-LTB4 [cytosol] + H+ [cytosol] + NADH [cytosol] | several | - | ADH5 | -